A KEGG organism pathway
Organism: Leptotrichia wadei (Prokaryotes > Bacteria > Fusobacteriota > Leptotrichia)
Projected from a reference pathway through KEGG orthologs, so not all of it need apply to this organism.
Only part of this genome's gene assignments is listed here.

[Reaction sequence 1]
1) alpha-D-Glucose => alpha-D-Glucose 6-phosphate. ATP + alpha-D-Glucose <=> ADP + alpha-D-Glucose 6-phosphate (R01786, EC 2.7.1.2). Catalysed by glucokinase: glcK (JCM16777_1226).
2) alpha-D-Glucose 6-phosphate <=> D-Fructose 6-phosphate (R13199, EC 5.3.1.9). Catalysed by glucose-6-phosphate isomerase: pgi (JCM16777_2053).
3) D-Fructose 6-phosphate => D-Fructose 1,6-bisphosphate. ATP + D-Fructose 6-phosphate <=> ADP + D-Fructose 1,6-bisphosphate (R00756, EC 2.7.1.11). Catalysed by 6-phosphofructokinase 1: JCM16777_0766.
4) D-Fructose 1,6-bisphosphate <=> Glycerone phosphate + D-Glyceraldehyde 3-phosphate (R01068, EC 4.1.2.13). Catalysed by fructose-bisphosphate aldolase, class I: fda (JCM16777_1686); fructose-bisphosphate aldolase, class II: JCM16777_1873.
5) Glycerone phosphate <=> D-Glyceraldehyde 3-phosphate. D-Glyceraldehyde 3-phosphate <=> Glycerone phosphate (R01015, EC 5.3.1.1). Catalysed by triosephosphate isomerase (TIM): JCM16777_0229.
6) D-Glyceraldehyde 3-phosphate <=> 3-Phospho-D-glyceroyl phosphate. D-Glyceraldehyde 3-phosphate + Orthophosphate + NAD+ <=> 3-Phospho-D-glyceroyl phosphate + NADH + H+ (R01061, EC 1.2.1.12). Catalysed by glyceraldehyde 3-phosphate dehydrogenase (phosphorylating): JCM16777_0105.
7) 3-Phospho-D-glyceroyl phosphate <=> 3-Phospho-D-glycerate. ATP + 3-Phospho-D-glycerate <=> ADP + 3-Phospho-D-glyceroyl phosphate (R01512, EC 2.7.2.3). Catalysed by phosphoglycerate kinase: pgk (JCM16777_2032).
8) 3-Phospho-D-glycerate <=> 2-Phospho-D-glycerate. 2-Phospho-D-glycerate <=> 3-Phospho-D-glycerate (R01518, EC 5.4.2.11, 5.4.2.12). Catalysed by 2,3-bisphosphoglycerate-dependent phosphoglycerate mutase: JCM16777_0354; 2,3-bisphosphoglycerate-independent phosphoglycerate mutase: gpmI (JCM16777_1595).
9) 2-Phospho-D-glycerate <=> Phosphoenolpyruvate. 2-Phospho-D-glycerate <=> Phosphoenolpyruvate + H2O (R00658, EC 4.2.1.11). Catalysed by enolase 1/2/3: eno (JCM16777_0253).
10) Phosphoenolpyruvate => Pyruvate. ATP + Pyruvate <=> ADP + Phosphoenolpyruvate (R00200, EC 2.7.1.40). Catalysed by pyruvate kinase: JCM16777_0767.

[Reaction sequence 2]
1) D-Fructose 6-phosphate + D-Glyceraldehyde 3-phosphate <=> D-Erythrose 4-phosphate + D-Xylulose 5-phosphate (R01067, EC 2.2.1.1). Catalysed by transketolase: JCM16777_1503, JCM16777_1504, JCM16777_1831, tkt (JCM16777_1832).
2) D-Erythrose 4-phosphate + D-Fructose 6-phosphate <=> Sedoheptulose 7-phosphate + D-Glyceraldehyde 3-phosphate. Sedoheptulose 7-phosphate + D-Glyceraldehyde 3-phosphate <=> D-Erythrose 4-phosphate + D-Fructose 6-phosphate (R08575, EC 2.2.1.2). Catalysed by transaldolase: JCM16777_2088.
3) Sedoheptulose 7-phosphate + D-Glyceraldehyde 3-phosphate <=> D-Ribose 5-phosphate + D-Xylulose 5-phosphate (R01641, EC 2.2.1.1). Catalysed by transketolase: JCM16777_1503, JCM16777_1504, JCM16777_1831, tkt.
4) D-Xylulose 5-phosphate <=> D-Ribulose 5-phosphate. D-Ribulose 5-phosphate <=> D-Xylulose 5-phosphate (R01529, EC 5.1.3.1). Catalysed by ribulose-phosphate 3-epimerase: JCM16777_0291.
5) D-Ribulose 5-phosphate <=> D-Ribose 5-phosphate. D-Ribose 5-phosphate <=> D-Ribulose 5-phosphate (R01056, EC 5.3.1.6). Catalysed by ribose 5-phosphate isomerase B: JCM16777_0803, rpiB2 (JCM16777_1209).

[Reaction sequence 3]
1) Oxaloacetate + Acetyl-CoA <=> Citrate. Citrate + CoA <=> Acetyl-CoA + H2O + Oxaloacetate (R00351, EC 2.3.3.5). Catalysed by 2-methylcitrate synthase: gltA (JCM16777_1232).
2) Citrate => Isocitrate. Citrate <=> cis-Aconitate + H2O (R01325, EC 4.2.1.3). Catalysed by aconitate hydratase A / 2-methylisocitrate dehydratase: leuC_2 (JCM16777_1234). Then: Isocitrate <=> cis-Aconitate + H2O (R01900, EC 4.2.1.3). Catalysed by aconitate hydratase A / 2-methylisocitrate dehydratase: leuC_2. Alternatively: Citrate <=> Isocitrate (R01324, EC 4.2.1.3). Catalysed by aconitate hydratase A / 2-methylisocitrate dehydratase: leuC_2.
3) Isocitrate <=> 2-Oxoglutarate. Isocitrate + NAD+ <=> 2-Oxoglutarate + CO2 + NADH + H+ (R00709, EC 1.1.1.41). Catalysed by isocitrate dehydrogenase (NAD+): icd (JCM16777_1233).

[Reaction sequence 4]
1) Pyruvate + Thiamin diphosphate => 2-(alpha-Hydroxyethyl)thiamine diphosphate. Pyruvate + Thiamin diphosphate <=> 2-(alpha-Hydroxyethyl)thiamine diphosphate + CO2 (R00014, EC 1.2.4.1). Catalysed by pyruvate dehydrogenase E1 component subunit alpha: JCM16777_0427; pyruvate dehydrogenase E1 component subunit beta: JCM16777_0428.
2) 2-(alpha-Hydroxyethyl)thiamine diphosphate + Enzyme N6-(lipoyl)lysine <=> [Dihydrolipoyllysine-residue acetyltransferase] S-acetyldihydrolipoyllysine + Thiamin diphosphate (R03270, EC 1.2.4.1). Catalysed by pyruvate dehydrogenase E1 component subunit alpha: JCM16777_0427; pyruvate dehydrogenase E1 component subunit beta: JCM16777_0428.
3) [Dihydrolipoyllysine-residue acetyltransferase] S-acetyldihydrolipoyllysine => Acetyl-CoA + Enzyme N6-(dihydrolipoyl)lysine. Acetyl-CoA + Enzyme N6-(dihydrolipoyl)lysine <=> CoA + [Dihydrolipoyllysine-residue acetyltransferase] S-acetyldihydrolipoyllysine (R02569, EC 2.3.1.12). Catalysed by pyruvate dehydrogenase E2 component (dihydrolipoyllysine-residue acetyltransferase): JCM16777_0429.
* Alternative to steps 1-3: Pyruvate => Acetyl-CoA. Pyruvate + CoA + NAD+ <=> Acetyl-CoA + CO2 + NADH + H+ (R00209, EC 1.2.1.104). Catalysed by pyruvate dehydrogenase E1 component subunit alpha: JCM16777_0427; pyruvate dehydrogenase E1 component subunit beta: JCM16777_0428; dihydrolipoyl dehydrogenase: lpdA (JCM16777_0430); pyruvate dehydrogenase E2 component (dihydrolipoyllysine-residue acetyltransferase): JCM16777_0429. Alternatively: 2 Reduced ferredoxin + Acetyl-CoA + CO2 + 2 H+ <=> 2 Oxidized ferredoxin + Pyruvate + CoA (R01196, EC 1.2.7.1). Catalysed by pyruvate-ferredoxin/flavodoxin oxidoreductase: JCM16777_1743. Alternatively: Pyruvate + CoA + Oxidized flavodoxin <=> Acetyl-CoA + CO2 + Reduced flavodoxin (R10866, EC 1.2.8.1). Catalysed by pyruvate-ferredoxin/flavodoxin oxidoreductase: JCM16777_1743.
4) Enzyme N6-(dihydrolipoyl)lysine => Enzyme N6-(lipoyl)lysine. Enzyme N6-(dihydrolipoyl)lysine + NAD+ <=> Enzyme N6-(lipoyl)lysine + NADH + H+ (R07618, EC 1.8.1.4). Catalysed by dihydrolipoyl dehydrogenase: lpdA.

[Reaction sequence 5]
1) L-Serine => O-Acetyl-L-serine. L-Serine + Acetyl-CoA <=> O-Acetyl-L-serine + CoA (R00586, EC 2.3.1.30). Catalysed by serine O-acetyltransferase: JCM16777_0120.
2) O-Acetyl-L-serine + Hydrogen sulfide => L-Cysteine. O-Acetyl-L-serine + Hydrogen sulfide <=> L-Cysteine + Acetate (R00897, EC 2.5.1.47). Catalysed by cysteine synthase: JCM16777_0121.

[Reaction sequence 6]
1) Acetyl-CoA <=> Acetyl phosphate. Acetyl-CoA + Orthophosphate <=> CoA + Acetyl phosphate (R00230, EC 2.3.1.8). Catalysed by phosphate acetyltransferase: JCM16777_0181.
2) Acetyl phosphate <=> Acetate. ATP + Acetate <=> ADP + Acetyl phosphate (R00315, EC 2.7.2.1). Catalysed by acetate kinase: JCM16777_0182.

[Reaction sequence 7 (genes listed for only part of it)]
1) Phosphoenolpyruvate => Oxaloacetate. Orthophosphate + Oxaloacetate <=> H2O + Phosphoenolpyruvate + CO2 (R00345, EC 4.1.1.31). Catalysed by phosphoenolpyruvate carboxylase: ppc (JCM16777_1768).
2) Oxaloacetate <=> L-Aspartate. Reaction R00355.
3) L-Aspartate <=> Oxaloacetate. Reaction R00355.
4) Oxaloacetate => Phosphoenolpyruvate. ATP + Oxaloacetate <=> ADP + Phosphoenolpyruvate + CO2 (R00341, EC 4.1.1.49). Catalysed by phosphoenolpyruvate carboxykinase (ATP): JCM16777_0146.

[Further reactions]
* Acetyl-CoA => Malonyl-CoA. ATP + Acetyl-CoA + HCO3- <=> ADP + Orthophosphate + Malonyl-CoA (R00742, EC 6.4.1.2). Catalysed by acetyl-CoA carboxylase, biotin carboxylase subunit: JCM16777_1531; acetyl-CoA carboxylase carboxyl transferase subunit alpha: accA (JCM16777_1664); acetyl-CoA carboxylase carboxyl transferase subunit beta: accD (JCM16777_1665); acetyl-CoA carboxylase biotin carboxyl carrier protein: JCM16777_0205, JCM16777_1530.
* D-Erythrose 4-phosphate + Glycerone phosphate => Sedoheptulose 1,7-bisphosphate. Sedoheptulose 1,7-bisphosphate <=> Glycerone phosphate + D-Erythrose 4-phosphate (R01829, EC 4.1.2.13). Catalysed by fructose-bisphosphate aldolase, class I: fda; fructose-bisphosphate aldolase, class II: JCM16777_1873.
* Glycine => L-Serine. 5,10-Methylenetetrahydrofolate + Glycine + H2O <=> Tetrahydrofolate + L-Serine (R00945, EC 2.1.2.1). Catalysed by glycine hydroxymethyltransferase: glyA (JCM16777_1168).
* Glycine => Ammonia. Glycine + Tetrahydrofolate + NAD+ <=> 5,10-Methylenetetrahydrofolate + Ammonia + CO2 + NADH + H+ (R01221, EC 1.4.1.27). Catalysed by dihydrolipoyl dehydrogenase: lpdA.
* Formate + Tetrahydrofolate => 10-Formyltetrahydrofolate. Tetrahydrofolate + Formate + ATP <=> ADP + Orthophosphate + 10-Formyltetrahydrofolate (R00943, EC 6.3.4.3). Catalysed by formate--tetrahydrofolate ligase: fhs (JCM16777_1691).
* 10-Formyltetrahydrofolate => 5,10-Methenyltetrahydrofolate. 5,10-Methenyltetrahydrofolate + H2O <=> 10-Formyltetrahydrofolate + H+ (R01655, EC 3.5.4.9). Catalysed by methylenetetrahydrofolate dehydrogenase (NADP+) / methenyltetrahydrofolate cyclohydrolase: JCM16777_0204.
* 5,10-Methenyltetrahydrofolate => 5,10-Methylenetetrahydrofolate. 5,10-Methylenetetrahydrofolate + NADP+ <=> 5,10-Methenyltetrahydrofolate + NADPH (R01220, EC 1.5.1.5). Catalysed by methylenetetrahydrofolate dehydrogenase (NADP+) / methenyltetrahydrofolate cyclohydrolase: JCM16777_0204.
* 5,10-Methylenetetrahydrofolate => 5-Methyltetrahydrofolate. 5-Methyltetrahydrofolate + NAD+ <=> 5,10-Methylenetetrahydrofolate + NADH + H+ (R07168, EC 1.5.1.54). Catalysed by methylenetetrahydrofolate reductase (NADH): metF (JCM16777_1637).
* Dihydrolipoylprotein => Lipoylprotein. Dihydrolipoylprotein + NAD+ <=> Lipoylprotein + NADH + H+ (R03815, EC 1.8.1.4). Catalysed by dihydrolipoyl dehydrogenase: lpdA.
* 3-Phospho-D-glycerate => 3-Phosphonooxypyruvate. 3-Phospho-D-glycerate + NAD+ <=> 3-Phosphonooxypyruvate + NADH + H+ (R01513, EC 1.1.1.95). Catalysed by D-3-phosphoglycerate dehydrogenase / 2-oxoglutarate reductase: serA (JCM16777_1325).
* D-Ribose 5-phosphate <=> 5-Phospho-alpha-D-ribose 1-diphosphate. ATP + D-Ribose 5-phosphate <=> AMP + 5-Phospho-alpha-D-ribose 1-diphosphate (R01049, EC 2.7.6.1). Catalysed by ribose-phosphate pyrophosphokinase: JCM16777_0357.
* (Z)-But-2-ene-1,2,3-tricarboxylate <=> (2S,3R)-3-Hydroxybutane-1,2,3-tricarboxylate. (2S,3R)-3-Hydroxybutane-1,2,3-tricarboxylate <=> (Z)-But-2-ene-1,2,3-tricarboxylate + H2O (R04425, EC 4.2.1.99). Catalysed by aconitate hydratase A / 2-methylisocitrate dehydratase: leuC_2.
* Crotonoyl-CoA => Butanoyl-CoA. Butanoyl-CoA + NAD+ <=> Crotonoyl-CoA + NADH + H+ (R01171, EC 1.3.1.44). Catalysed by enoyl-[acyl-carrier protein] reductase / trans-2-enoyl-CoA reductase (NAD+): fabV (JCM16777_1291).
* D-Glyceraldehyde 3-phosphate => 3-Phospho-D-glycerate. D-Glyceraldehyde 3-phosphate + NADP+ + H2O <=> 3-Phospho-D-glycerate + NADPH + H+ (R01058, EC 1.2.1.9). Catalysed by glyceraldehyde-3-phosphate dehydrogenase (NADP+): JCM16777_0276.
* 2-Oxoglutarate => Succinyl-CoA. 2-Oxoglutarate + CoA + NAD+ <=> Succinyl-CoA + CO2 + NADH + H+ (R08549, EC 1.2.1.105). Catalysed by dihydrolipoyl dehydrogenase: lpdA.
* alpha-D-Glucose 6-phosphate <=> beta-D-Fructose 6-phosphate (R02740, EC 5.3.1.9). Catalysed by glucose-6-phosphate isomerase: pgi.
* L-Serine => Ammonia + Pyruvate. L-Serine <=> Pyruvate + Ammonia (R00220, EC 4.3.1.19). Catalysed by threonine dehydratase: ilvA1 (JCM16777_0489).

The pathway described above: Carbon metabolism - Leptotrichia wadei
KEGG pathway lwd01200
Class: Pathway map

[Modules complete in this genome]
* Cysteine biosynthesis, serine => cysteine (M00021)
* Citrate cycle, first carbon oxidation, oxaloacetate => 2-oxoglutarate (M00010)
* Glycolysis, core module involving three-carbon compounds (M00002)
* PRPP biosynthesis, ribose-5P => PRPP (M00005)
* Glycolysis (Embden-Meyerhof pathway), glucose => pyruvate (M00001)
* Pentose phosphate pathway, non-oxidative phase, fructose-6P => ribose-5P (M00007)
* Phosphate acetyltransferase-acetate kinase pathway, acetyl-CoA => acetate (M00579)
* Pyruvate oxidation, pyruvate => acetyl-CoA (M00307)
